L-phenylalanine biosynthesis II in Ectocarpus
Subsystem of phaeogem Ectocarpus sp6 SP, a genome-scale metabolic model of Ectocarpus. It holds 4 reactions and 4 genes.

- H+ + L-arogenate → CO2 + H2O + L-phenylalanine in the cytosol. L-Arogenate hydro-lyase (decarboxylating), encoded by (Ecto_sp6_S_contig15_4101_1) or (Ecto_sp6_S_contig84_17559_1).
- chorismate ⇌ prephenate in the cytosol. Chorismate pyruvatemutase, encoded by Ecto_sp6_S_contig4_11613_1.
- L-arogenate + oxaloacetate ⇌ prephenate + L-aspartate in the cytosol. L-Aspartate:2-oxoglutarate aminotransferase, encoded by Ecto_sp6_S_contig57_14301_1.
- L-arogenate + 2-oxoglutarate ⇌ prephenate + L-glutamate in the cytosol. L-arogenate:2-oxoglutarate aminotransferase, encoded by Ecto_sp6_S_contig57_14301_1.

Genes: Ecto_sp6_S_contig15_4101_1, Ecto_sp6_S_contig84_17559_1, Ecto_sp6_S_contig4_11613_1, Ecto_sp6_S_contig57_14301_1